Murein Recycling in an organism or community that the file does not name
Subsystem of lane821s003038_bin.1.o (franciscozorrilla/soil_auxo), a genome-scale metabolic model of an organism or community that the file does not name. It holds 25 reactions and 14 genes.
The model file names no subsystems; reactions are grouped by the subsystem or pathway that their identifiers have in BiGG, VMH, KEGG or MetaCyc, so a group may be only a fragment of its pathway.

1. Murein D,D-endopeptidase (murein5px4p) (periplasm) (MDDEP3pp)
   H2O + Two disacharide linked murein units, pentapeptide crosslinked tetrapeptide (A2pm->D-ala) (middle of chain) -> Two linked disacharide pentapeptide and tetrapeptide murein units (uncrosslinked, middle of chain)  (periplasm)
   Genes: k141_236_flag_0_multi_1863_0730_len_142823_61

2. Murein D,D-endopeptidase (murein4px4px4p) (periplasm) (MDDEP4pp)
   H2O + Three disacharide linked murein units (tetrapeptide crosslinked tetrapeptide (A2pm->D-ala) & tetrapeptide corsslinked tetrapeptide (A2pm->D-ala)) (middle of chain) -> Three disacharide linked murein units (tetrapeptide crosslinked tetrapeptide (A2pm->D-ala), one uncrosslinked tetrapaptide) (middle of chain)  (periplasm)
   Genes: k141_236_flag_0_multi_1863_0730_len_142823_61

3. Murein lytic transglycosylase (murein4px4p4p) (periplasm) (MLTGY4pp)
   Three disacharide linked murein units (tetrapeptide crosslinked tetrapeptide (A2pm->D-ala), one uncrosslinked tetrapaptide) (middle of chain) -> N-Acetyl-D-glucosamine(anhydrous)N-Acetylmuramyl-tetrapeptide + Two disacharide linked murein units, tetrapeptide corsslinked tetrapeptide (A2pm->D-ala) (middle of chain)  (periplasm)
   Genes: k141_284_flag_0_multi_1343_7267_len_264416_3 or k141_384_flag_1_multi_1651_7890_len_34245_9

4. N-Acetyl-D-glucosamine(anhydrous)N-Acetylmuramyl-tetrapeptide amidase (periplasm) (AGM4PApp)
   N-Acetyl-D-glucosamine(anhydrous)N-Acetylmuramyl-tetrapeptide + H2O -> L-alanine-D-glutamate-meso-2,6-diaminoheptanedioate-D-alanine + N-Acetyl-D-glucosamine(anhydrous)N-Acetylmuramic acid  (periplasm)
   Genes: k141_165_flag_0_multi_1582_5802_len_45367_15

5. Tetrapeptide (LalaDgluMdapDala) transport via ABC system (periplasm) (4PEPTabcpp)
   L-alanine-D-glutamate-meso-2,6-diaminoheptanedioate-D-alanine [periplasm] + ATP [cytosol] + H2O [cytosol] -> L-alanine-D-glutamate-meso-2,6-diaminoheptanedioate-D-alanine [cytosol] + ADP [cytosol] + H+ [cytosol] + Phosphate [cytosol]
   Genes: k141_284_flag_0_multi_1343_7267_len_264416_76 and k141_393_flag_0_multi_1602_9528_len_95166_22

6. Tetrapeptide L,D-carboxypeptidase (4PCP)
   L-alanine-D-glutamate-meso-2,6-diaminoheptanedioate-D-alanine + H2O -> L-alanine-D-glutamate-meso-2,6-diaminoheptanedioate + D-Alanine  (cytosol)
   Genes: k141_34_flag_0_multi_1375_8503_len_110362_58

7. UDP-N-acetylmuramate:L-alanyl-gamma-D-glutamyl-meso-diaminopimelate ligase (UM3PL)
   L-alanine-D-glutamate-meso-2,6-diaminoheptanedioate + ATP + UDP-N-acetylmuramate -> ADP + H+ + Phosphate + UDP-N-acetylmuramoyl-L-alanyl-D-gamma-glutamyl-meso-2,6-diaminopimelate  (cytosol)

8. GlcNAc-anhMurNAc tetrapeptide transport in via proton symport (periplasm) (AGM4Pt2pp)
   N-Acetyl-D-glucosamine(anhydrous)N-Acetylmuramyl-tetrapeptide [periplasm] + H+ [periplasm] -> N-Acetyl-D-glucosamine(anhydrous)N-Acetylmuramyl-tetrapeptide [cytosol] + H+ [cytosol]

9. N-Acetyl-D-glucosamine(anhydrous)N-Acetylmuramyl-tetrapeptide amidase (AGM4PA)
   N-Acetyl-D-glucosamine(anhydrous)N-Acetylmuramyl-tetrapeptide + H2O -> L-alanine-D-glutamate-meso-2,6-diaminoheptanedioate-D-alanine + N-Acetyl-D-glucosamine(anhydrous)N-Acetylmuramic acid  (cytosol)
   Genes: k141_165_flag_0_multi_1582_5802_len_45367_15

10. N-Acetyl-D-glucosamine(anhydrous)N-Acetylmuramyl beta -1,4-N-acetylglucosaminidase (AGMH)
   N-Acetyl-D-glucosamine(anhydrous)N-Acetylmuramic acid + H2O -> N-Acetyl-D-glucosamine + 1,6-anhydrous-N-Acetylmuramate  (cytosol)
   Genes: k141_166_flag_1_multi_1727_8332_len_35683_8

11. N-acetylglucosamine kinase (ACGAMK), EC 2.7.1.59
   N-Acetyl-D-glucosamine + ATP -> N-Acetyl-D-glucosamine 6-phosphate + ADP + H+  (cytosol)

12. 1,6-anhydrous-N-Acetylmuramate kinase (ANHMK)
   1,6-anhydrous-N-Acetylmuramate + ATP + H2O -> N-acetylmuramate 6-phosphate + ADP + H+  (cytosol)
   Genes: k141_241_flag_0_multi_1404_4439_len_60730_17

13. N-Acetyl-D-glucosamine(anhydrous)N-Acetylmuramyl-tetrapeptide L,D-carboxypeptidase (AGM4PCP)
   N-Acetyl-D-glucosamine(anhydrous)N-Acetylmuramyl-tetrapeptide + H2O -> D-Alanine + N-Acetyl-D-glucosamine(anhydrous)N-Acetylmuramyl-tripeptide  (cytosol)
   Genes: k141_34_flag_0_multi_1375_8503_len_110362_58

14. N-Acetyl-D-glucosamine(anhydrous)N-Acetylmuramyl-tripeptide amidase (AGM3PA)
   N-Acetyl-D-glucosamine(anhydrous)N-Acetylmuramyl-tripeptide + H2O -> L-alanine-D-glutamate-meso-2,6-diaminoheptanedioate + N-Acetyl-D-glucosamine(anhydrous)N-Acetylmuramic acid  (cytosol)
   Genes: k141_165_flag_0_multi_1582_5802_len_45367_15

15. N-Acetyl-D-glucosamine(anhydrous)N-Acetylmuramyl-tripeptide beta -1,4-N-acetylglucosaminidase (AGM3PH)
   N-Acetyl-D-glucosamine(anhydrous)N-Acetylmuramyl-tripeptide + H2O -> N-Acetyl-D-glucosamine + 1,6-anhydrous-N-Acetylmuramyl-tripeptide  (cytosol)
   Genes: k141_166_flag_1_multi_1727_8332_len_35683_8

16. Anhydrous-N-Acetylmuramyl-tripeptide amidase (AM3PA)
   1,6-anhydrous-N-Acetylmuramyl-tripeptide + H2O -> L-alanine-D-glutamate-meso-2,6-diaminoheptanedioate + 1,6-anhydrous-N-Acetylmuramate  (cytosol)
   Genes: k141_165_flag_0_multi_1582_5802_len_45367_15

17. N-Acetyl-D-glucosamine(anhydrous)N-Acetylmuramyl-tetrapeptide beta -1,4-N-acetylglucosaminidase (AGM4PH)
   N-Acetyl-D-glucosamine(anhydrous)N-Acetylmuramyl-tetrapeptide + H2O -> N-Acetyl-D-glucosamine + 1,6-anhydrous-N-Acetylmuramyl-tetrapeptide  (cytosol)
   Genes: k141_166_flag_1_multi_1727_8332_len_35683_8

18. Anhydrous-N-Acetylmuramyl-tetrapeptide amidase (AM4PA)
   1,6-anhydrous-N-Acetylmuramyl-tetrapeptide + H2O -> L-alanine-D-glutamate-meso-2,6-diaminoheptanedioate-D-alanine + 1,6-anhydrous-N-Acetylmuramate  (cytosol)
   Genes: k141_165_flag_0_multi_1582_5802_len_45367_15

19. Anhydrous-N-Acetylmuramyl-tetrapeptide L,D-carboxypeptidase (AM4PCP)
   1,6-anhydrous-N-Acetylmuramyl-tetrapeptide + H2O -> D-Alanine + 1,6-anhydrous-N-Acetylmuramyl-tripeptide  (cytosol)
   Genes: k141_34_flag_0_multi_1375_8503_len_110362_58

20. Murein D,D-endopeptidase (murein4px4p) (periplasm) (MDDEP1pp)
   H2O + Two disacharide linked murein units, tetrapeptide corsslinked tetrapeptide (A2pm->D-ala) (middle of chain) -> Two linked disacharide tetrapeptide murein units (uncrosslinked, middle of chain)  (periplasm)
   Genes: k141_236_flag_0_multi_1863_0730_len_142823_61

21. Murein lytic transglycosylase (murein4p4p) (periplasm) (MLTGY1pp)
   Two linked disacharide tetrapeptide murein units (uncrosslinked, middle of chain) -> 2 N-Acetyl-D-glucosamine(anhydrous)N-Acetylmuramyl-tetrapeptide  (periplasm)
   Genes: k141_284_flag_0_multi_1343_7267_len_264416_3 or k141_384_flag_1_multi_1651_7890_len_34245_9

22. Murein L,D-endopeptidase (murein5px3p) (periplasm) (MLDEP2pp)
   H2O + Two disacharide linked murein units, pentapeptide corsslinked tripeptide (A2pm->A2pm) (middle of chain) -> Two linked disacharide pentapeptide and tripeptide murein units (uncrosslinked, middle of chain)  (periplasm)
   Genes: k141_105_flag_0_multi_1470_8008_len_227983_122 or k141_160_flag_0_multi_1425_8903_len_247029_178 or k141_160_flag_0_multi_1425_8903_len_247029_195 or k141_360_flag_0_multi_1426_8795_len_142106_41 or k141_9_flag_0_multi_2784_5739_len_78549_33

23. Murein lytic transglycosylase (murein4p3p) (periplasm) (MLTGY2pp)
   Two linked disacharide tetrapeptide and tripeptide murein units (uncrosslinked, middle of chain) -> N-Acetyl-D-glucosamine(anhydrous)N-Acetylmuramyl-tripeptide + N-Acetyl-D-glucosamine(anhydrous)N-Acetylmuramyl-tetrapeptide  (periplasm)
   Genes: k141_284_flag_0_multi_1343_7267_len_264416_3 or k141_384_flag_1_multi_1651_7890_len_34245_9

24. N-Acetyl-D-glucosamine(anhydrous)N-Acetylmuramyl-tripeptide amidase (periplasm) (AGM3PApp)
   N-Acetyl-D-glucosamine(anhydrous)N-Acetylmuramyl-tripeptide + H2O -> L-alanine-D-glutamate-meso-2,6-diaminoheptanedioate + N-Acetyl-D-glucosamine(anhydrous)N-Acetylmuramic acid  (periplasm)
   Genes: k141_165_flag_0_multi_1582_5802_len_45367_15

25. Tripeptide (LalaDgluMdap) transport via ABC system (periplasm) (3PEPTabcpp)
   L-alanine-D-glutamate-meso-2,6-diaminoheptanedioate [periplasm] + ATP [cytosol] + H2O [cytosol] -> L-alanine-D-glutamate-meso-2,6-diaminoheptanedioate [cytosol] + ADP [cytosol] + H+ [cytosol] + Phosphate [cytosol]
   Genes: k141_284_flag_0_multi_1343_7267_len_264416_76 and k141_393_flag_0_multi_1602_9528_len_95166_22

Genes: k141_284_flag_0_multi_1343_7267_len_264416_76, k141_393_flag_0_multi_1602_9528_len_95166_22, k141_34_flag_0_multi_1375_8503_len_110362_58, k141_165_flag_0_multi_1582_5802_len_45367_15, k141_166_flag_1_multi_1727_8332_len_35683_8, k141_241_flag_0_multi_1404_4439_len_60730_17, k141_236_flag_0_multi_1863_0730_len_142823_61, k141_105_flag_0_multi_1470_8008_len_227983_122, k141_160_flag_0_multi_1425_8903_len_247029_178, k141_160_flag_0_multi_1425_8903_len_247029_195, k141_360_flag_0_multi_1426_8795_len_142106_41, k141_9_flag_0_multi_2784_5739_len_78549_33, k141_284_flag_0_multi_1343_7267_len_264416_3, k141_384_flag_1_multi_1651_7890_len_34245_9